Lysine biosynthesis in an organism or community that the file does not name
Subsystem of SRR9222296.asm1 (Gibbons-Lab/2021_microbiome_course_data), a genome-scale metabolic model of an organism or community that the file does not name. It holds 4 reactions and 5 genes.
The model file names no subsystems; reactions are grouped by the subsystem or pathway that their identifiers have in BiGG, VMH, KEGG or MetaCyc, so a group may be only a fragment of its pathway.

- 2,3-Dihydrodipicolinate + H+ + NADH → NAD+ + 2,3,4,5-Tetrahydrodipicolinate in the cytosol. Dihydrodipicolinate reductase (NADH) reversible (EC 1.3.1.26), encoded by k79_52_99.
- Acetyl-CoA + H2O + 2,3,4,5-Tetrahydrodipicolinate ⇌ CoA + N-Acetyl-L-2-amino-6-oxopimelate in the cytosol. L-2,3,4,5-tetrahydrodipicolinate N2-acetyltransferase (EC 2.3.1.-, 2.3.1.89), encoded by k79_52_100.
- L-Glutamate + N-Acetyl-L-2-amino-6-oxopimelate ⇌ 2-Oxoglutarate + N6-Acetyl-LL-2,6-diaminoheptanedioate in the cytosol. E N-acetyl-L,L-diaminopimelate aminotransferase (EC 2.6.1.-), encoded by k79_82_110.
- H2O + N6-Acetyl-LL-2,6-diaminoheptanedioate ⇌ LL-2,6-Diaminoheptanedioate + Acetate in the cytosol. N-acetyl-L,L-diaminopimelate deacetylase (EC 3.5.1.47), encoded by k79_37_62 or k79_93_3.